Folate biosynthesis - Achromobacter xylosoxidans NCTC10807
KEGG pathway axx00790
Organism: Achromobacter xylosoxidans NCTC10807 (Prokaryotes > Bacteria > Betaproteobacteria > Achromobacter)
The steps and any description are KEGG's general ones. This genome's genes are matched to them by orthology.
Class: Metabolism > Metabolism of cofactors and vitamins

[PreQ1 biosynthesis, GTP => 7-Aminomethyl-7-deazaguanine (module M00988, complete in this genome)]
1. GTP => Formamidopyrimidine nucleoside triphosphate. GTP + H2O <=> Formamidopyrimidine nucleoside triphosphate (R00428, EC 3.5.4.16). Catalysed by GTP cyclohydrolase IA: folE (ERS451415_03109); GTP cyclohydrolase IB: folE2 (ERS451415_01712).
2. Formamidopyrimidine nucleoside triphosphate => 2,5-Diaminopyrimidine nucleoside triphosphate. Formamidopyrimidine nucleoside triphosphate + H2O <=> 2,5-Diaminopyrimidine nucleoside triphosphate + Formate (R05046, EC 3.5.4.16). Catalysed by GTP cyclohydrolase IA: folE; GTP cyclohydrolase IB: folE2.
3. 2,5-Diaminopyrimidine nucleoside triphosphate <=> 2,5-Diamino-6-(5'-triphosphoryl-3',4'-trihydroxy-2'-oxopentyl)-amino-4-oxopyrimidine (R05048, EC 3.5.4.16). Catalysed by GTP cyclohydrolase IA: folE; GTP cyclohydrolase IB: folE2.
4. 2,5-Diamino-6-(5'-triphosphoryl-3',4'-trihydroxy-2'-oxopentyl)-amino-4-oxopyrimidine => 7,8-Dihydroneopterin 3'-triphosphate. 7,8-Dihydroneopterin 3'-triphosphate + H2O <=> 2,5-Diamino-6-(5'-triphosphoryl-3',4'-trihydroxy-2'-oxopentyl)-amino-4-oxopyrimidine (R04639, EC 3.5.4.16). Catalysed by GTP cyclohydrolase IA: folE; GTP cyclohydrolase IB: folE2.
5. 7,8-Dihydroneopterin 3'-triphosphate => 6-Carboxy-5,6,7,8-tetrahydropterin. 7,8-Dihydroneopterin 3'-triphosphate + H2O <=> 6-Carboxy-5,6,7,8-tetrahydropterin + Acetaldehyde + Triphosphate (R09959, EC 4.1.2.50). Catalysed by 6-pyruvoyltetrahydropterin/6-carboxytetrahydropterin synthase: ERS451415_03136.
6. 6-Carboxy-5,6,7,8-tetrahydropterin => 7-Carboxy-7-carbaguanine. 6-Carboxy-5,6,7,8-tetrahydropterin <=> 7-Carboxy-7-carbaguanine + Ammonia (R10002, EC 4.3.99.3). Catalysed by 7-carboxy-7-deazaguanine synthase: queE (ERS451415_03135).
7. 7-Carboxy-7-carbaguanine => 7-Cyano-7-carbaguanine. 2 ATP + Ammonia + 7-Carboxy-7-carbaguanine <=> 2 AMP + 2 Diphosphate + 7-Cyano-7-carbaguanine (R09978, EC 6.3.4.20). Catalysed by 7-cyano-7-deazaguanine synthase: queC (ERS451415_05636).
8. 7-Cyano-7-carbaguanine => 7-Aminomethyl-7-carbaguanine. 7-Aminomethyl-7-carbaguanine + 2 NADP+ <=> 7-Cyano-7-carbaguanine + 2 NADPH + 2 H+ (R07605, EC 1.7.1.13). Catalysed by 7-cyano-7-deazaguanine reductase: queF (ERS451415_04627).

[Molybdenum cofactor biosynthesis, GTP => molybdenum cofactor (module M00880, complete in this genome)]
1. GTP => (8S)-3',8-Cyclo-7,8-dihydroguanosine 5'-triphosphate. GTP + S-Adenosyl-L-methionine + Reduced acceptor <=> (8S)-3',8-Cyclo-7,8-dihydroguanosine 5'-triphosphate + 5'-Deoxyadenosine + L-Methionine + Acceptor (R09394, EC 4.1.99.22). Catalysed by GTP 3',8-cyclase: moaA_1 (ERS451415_03058), moaA_2 (ERS451415_05024), moaA_3 (ERS451415_05772).
2. (8S)-3',8-Cyclo-7,8-dihydroguanosine 5'-triphosphate => Precursor Z. (8S)-3',8-Cyclo-7,8-dihydroguanosine 5'-triphosphate + H2O <=> Precursor Z + Diphosphate (R11372, EC 4.6.1.17). Catalysed by cyclic pyranopterin monophosphate synthase: moaC (ERS451415_05018).
3. Precursor Z => Molybdopterin. Precursor Z + 2 Thiocarboxy-[sulfur-carrier protein] <=> Molybdopterin + 2 Sulfur-carrier protein (R09395, EC 2.8.1.12). Catalysed by molybdopterin synthase catalytic subunit: moaE (ERS451415_05020).
4. Molybdopterin => Adenylated molybdopterin. ATP + Molybdopterin <=> Diphosphate + Adenylated molybdopterin (R09726, EC 2.7.7.75). Catalysed by molybdopterin adenylyltransferase: moaB (ERS451415_05021); molybdopterin adenylyltransferase: mog (ERS451415_04940).
5. Adenylated molybdopterin => Molybdoenzyme molybdenum cofactor. Adenylated molybdopterin + Molybdate <=> Molybdoenzyme molybdenum cofactor + AMP + H2O (R09735, EC 2.10.1.1). Catalysed by molybdopterin molybdotransferase: moeA (ERS451415_05022).

[Tetrahydrofolate biosynthesis, GTP => THF (module M00126, partly present)]
1. GTP => Formamidopyrimidine nucleoside triphosphate. Reaction R00428 (folE, folE2), as in step 1 of module M00988.
2. Formamidopyrimidine nucleoside triphosphate => 2,5-Diaminopyrimidine nucleoside triphosphate. Reaction R05046 (folE, folE2), as in step 2 of module M00988.
3. 2,5-Diaminopyrimidine nucleoside triphosphate => 2,5-Diamino-6-(5'-triphosphoryl-3',4'-trihydroxy-2'-oxopentyl)-amino-4-oxopyrimidine. Reaction R05048 (folE, folE2), as in step 3 of module M00988.
4. 2,5-Diamino-6-(5'-triphosphoryl-3',4'-trihydroxy-2'-oxopentyl)-amino-4-oxopyrimidine => 7,8-Dihydroneopterin 3'-triphosphate. Reaction R04639 (folE, folE2), as in step 4 of module M00988.
5. 7,8-Dihydroneopterin 3'-triphosphate => Dihydroneopterin phosphate. Reaction R04638. No gene is listed for this step.
6. Dihydroneopterin phosphate => 7,8-Dihydroneopterin. Reaction R04621. No gene is listed for this step.
7. 7,8-Dihydroneopterin => 6-(Hydroxymethyl)-7,8-dihydropterin. 7,8-Dihydroneopterin <=> Glycolaldehyde + 6-(Hydroxymethyl)-7,8-dihydropterin (R03504, EC 4.1.2.25). Catalysed by 7,8-dihydroneopterin aldolase/epimerase/oxygenase: folB (ERS451415_00375).
8. 6-(Hydroxymethyl)-7,8-dihydropterin => 6-Hydroxymethyl-7,8-dihydropterin diphosphate. ATP + 6-(Hydroxymethyl)-7,8-dihydropterin <=> AMP + 6-Hydroxymethyl-7,8-dihydropterin diphosphate (R03503, EC 2.7.6.3). Catalysed by 2-amino-4-hydroxy-6-hydroxymethyldihydropteridine diphosphokinase: folK (ERS451415_00906).
9. From the product of step 7: 6-(Hydroxymethyl)-7,8-dihydropterin => Dihydropteroate. 6-(Hydroxymethyl)-7,8-dihydropterin + 4-Aminobenzoate <=> Dihydropteroate + H2O (R03066, EC 2.5.1.15). Catalysed by dihydropteroate synthase: folP_2 (ERS451415_04827); dihydropteroate synthase type 2: folP_1 (ERS451415_03438).
10. From the product of step 8: 6-Hydroxymethyl-7,8-dihydropterin diphosphate => Dihydropteroate. 6-Hydroxymethyl-7,8-dihydropterin diphosphate + 4-Aminobenzoate <=> Diphosphate + Dihydropteroate (R03067, EC 2.5.1.15). Catalysed by dihydropteroate synthase: folP_2; dihydropteroate synthase type 2: folP_1.
11. Dihydropteroate => Dihydrofolate. ATP + Dihydropteroate + L-Glutamate <=> ADP + Orthophosphate + Dihydrofolate (R02237, EC 6.3.2.12, 6.3.2.17). Catalysed by dihydrofolate synthase / folylpolyglutamate synthase: folC (ERS451415_02471).
12. Dihydrofolate <=> Tetrahydrofolate. Tetrahydrofolate + NAD+ <=> Dihydrofolate + NADH + H+ (R00936, EC 1.5.1.3). Catalysed by dihydrofolate reductase: dhfrIII (ERS451415_05406). Alternatively: Tetrahydrofolate + NADP+ <=> Dihydrofolate + NADPH + H+ (R00939, EC 1.5.1.3). Catalysed by dihydrofolate reductase: dhfrIII.

[Further reactions]
- GTP => 2,5-Diamino-6-(5-phospho-D-ribosylamino)pyrimidin-4(3H)-one. GTP + 4 H2O <=> Formate + 2,5-Diamino-6-(5-phospho-D-ribosylamino)pyrimidin-4(3H)-one + 2 Orthophosphate (R00425, EC 3.5.4.25). Catalysed by 3,4-dihydroxy 2-butanone 4-phosphate synthase / GTP cyclohydrolase II: ribB_2 (ERS451415_05327).
- 7,8-Dihydroneopterin 3'-triphosphate => 6-Pyruvoyltetrahydropterin. 7,8-Dihydroneopterin 3'-triphosphate <=> 6-Pyruvoyltetrahydropterin + Triphosphate (R04286, EC 4.2.3.12). Catalysed by 6-pyruvoyltetrahydropterin/6-carboxytetrahydropterin synthase: ERS451415_03136.
- 7,8-Dihydroneopterin => 7,8-Dihydroxanthopterin. 7,8-Dihydroneopterin + Oxygen <=> 7,8-Dihydroxanthopterin + Formate + Glycolaldehyde (R11037, EC 1.13.11.81). Catalysed by 7,8-dihydroneopterin aldolase/epimerase/oxygenase: folB.
- 7,8-Dihydroneopterin <=> 7,8-Dihydromonapterin (R11073, EC 5.1.99.8). Catalysed by 7,8-dihydroneopterin aldolase/epimerase/oxygenase: folB.
- Dihydrofolate <=> Folate. Dihydrofolate + NAD+ <=> Folate + NADH + H+ (R02235, EC 1.5.1.3). Catalysed by dihydrofolate reductase: dhfrIII.
- Folate => Tetrahydrofolate. Tetrahydrofolate + 2 NAD+ <=> Folate + 2 NADH + 2 H+ (R00937, EC 1.5.1.3). Catalysed by dihydrofolate reductase: dhfrIII.
- Tetrahydrofolate <=> THF-L-glutamate. ATP + Tetrahydrofolate + L-Glutamate <=> ADP + Orthophosphate + THF-L-glutamate (R00942, EC 6.3.2.17). Catalysed by dihydrofolate synthase / folylpolyglutamate synthase: folC.
- Folate => Tetrahydrofolate. Tetrahydrofolate + 2 NADP+ <=> Folate + 2 NADPH + 2 H+ (R00940, EC 1.5.1.3). Catalysed by dihydrofolate reductase: dhfrIII.
- Dihydrofolate <=> Folate. Dihydrofolate + NADP+ <=> Folate + NADPH + H+ (R02236, EC 1.5.1.3). Catalysed by dihydrofolate reductase: dhfrIII.
- 4a-Hydroxytetrahydrobiopterin => Dihydrobiopterin. 4a-Hydroxytetrahydrobiopterin <=> Dihydrobiopterin + H2O (R04734, EC 4.2.1.96). Catalysed by 4a-hydroxytetrahydrobiopterin dehydratase: phhB (ERS451415_00862).
- 7,8-Dihydrobiopterin => Tetrahydrobiopterin. Tetrahydrobiopterin + NADP+ <=> 7,8-Dihydrobiopterin + NADPH + H+ (R11765, EC 1.5.1.3). Catalysed by dihydrofolate reductase: dhfrIII.
- Molybdoenzyme molybdenum cofactor => Guanylyl molybdenum cofactor. Molybdoenzyme molybdenum cofactor + GTP <=> Guanylyl molybdenum cofactor + Diphosphate (R11581, EC 2.7.7.77). Catalysed by molybdenum cofactor guanylyltransferase: mobA (ERS451415_05023).
- Molybdoenzyme molybdenum cofactor => Cytidylyl molybdenum cofactor. Molybdoenzyme molybdenum cofactor + CTP <=> Cytidylyl molybdenum cofactor + Diphosphate (R11582, EC 2.7.7.76). Catalysed by molybdenum cofactor cytidylyltransferase: ERS451415_04191.
- Chorismate => 4-Amino-4-deoxychorismate. Chorismate + L-Glutamine <=> 4-Amino-4-deoxychorismate + L-Glutamate (R01716, EC 2.6.1.85). Catalysed by para-aminobenzoate synthetase component I: pabB (ERS451415_00960).
- 4-Amino-4-deoxychorismate => 4-Aminobenzoate. 4-Amino-4-deoxychorismate <=> 4-Aminobenzoate + Pyruvate (R05553, EC 4.1.3.38). Catalysed by 4-amino-4-deoxychorismate lyase: ilvE_1 (ERS451415_00959).
- THF-polyglutamate <=> THF-polyglutamate. ATP + THF-polyglutamate(n) + L-Glutamate <=> ADP + Orthophosphate + THF-polyglutamate(n+1) (R04241, EC 6.3.2.17). Catalysed by dihydrofolate synthase / folylpolyglutamate synthase: folC.

[Compounds on the reference map, across all species]
GTP; Tetrahydrofolate; 5-Phospho-alpha-D-ribose 1-diphosphate; 4-Hydroxybenzoate; Chorismate; Glycolaldehyde; Dihydrobiopterin; Tetrahydrobiopterin; Dihydrofolate; Folate; 4-Aminobenzoate; Sepiapterin; Dihydropteroate; 5,6,7,8-Tetrahydromethanopterin; 6-(Hydroxymethyl)-7,8-dihydropterin; 2,5-Diamino-6-(5-phospho-D-ribosylamino)pyrimidin-4(3H)-one; Pyrimidodiazepine; 7,8-Dihydrobiopterin; THF-polyglutamate; 6-Pyruvoyltetrahydropterin; 6-Lactoyl-5,6,7,8-tetrahydropterin; 6-Hydroxymethyl-7,8-dihydropterin diphosphate; 7,8-Dihydroneopterin; 7,8-Dihydroneopterin 3'-triphosphate; Formamidopyrimidine nucleoside triphosphate; 2,5-Diaminopyrimidine nucleoside triphosphate; Molybdopterin; Dihydroneopterin phosphate; Neopterin; 7,8-Dihydromethanopterin; 2,5-Diamino-6-(5'-triphosphoryl-3',4'-trihydroxy-2'-oxopentyl)-amino-4-oxopyrimidine; Biopterin; THF-L-glutamate; 4-Amino-4-deoxychorismate; 4a-Hydroxytetrahydrobiopterin; 7-Cyano-7-carbaguanine; 7-Aminomethyl-7-carbaguanine; Molybdoenzyme molybdenum cofactor; Precursor Z; Tetrahydrosarcinapterin; Adenylated molybdopterin; Guanylyl molybdenum cofactor; 6-Carboxy-5,6,7,8-tetrahydropterin; 7-Carboxy-7-carbaguanine; L-threo-Tetrahydrobiopterin; 4-(beta-D-Ribofuranosyl)aniline 5'-phosphate; N-[(7,8-Dihydropterin-6-yl)methyl]-4-(beta-D-ribofuranosyl)aniline 5'-phosphate; 7,8-Dihydroneopterin 2'-phosphate; 7,8-Dihydroneopterin 2',3'-cyclic phosphate; 5,6,7,8-Tetrahydromonapterin; 7,8-Dihydromonapterin; 7,8-Dihydroxanthopterin; 7,8-Dihydromonapterin 3'-triphosphate; 4-(beta-D-Ribofuranosyl)phenol 5'-phosphate; (8S)-3',8-Cyclo-7,8-dihydroguanosine 5'-triphosphate; Cytidylyl molybdenum cofactor; Thio-molybdenum cofactor; 6-(1'-Hydroxy-2'-oxopropyl)-tetrahydropterin

[Modules complete in this genome]
- Molybdenum cofactor biosynthesis, GTP => molybdenum cofactor (M00880)
- PreQ1 biosynthesis, GTP => 7-Aminomethyl-7-deazaguanine (M00988)

[Related pathways]
- Purine metabolism; Benzoate degradation; Phenylalanine, tyrosine and tryptophan biosynthesis; One carbon pool by folate; Methane metabolism
